Cardiolipin Biosynthesis CL(13:0/13:0/i-16:0/i-21:0) (SMP0665917)

Organism: Rattus norvegicus
Category: Metabolite Pathway / Metabolic
Propagated by homology from SMP0225416

Description:
Cardiolipin (CL) is an important component of the inner mitochondrial membrane where it constitutes about 20% of the total lipid composition. It is essential for the optimal function of numerous enzymes that are involved in mitochondrial energy metabolism (Wikipedia). Cardiolipin biosynthesis occurs mainly in the mitochondria, but there also exists an alternative synthesis route for CDP-diacylglycerol that takes place in the endoplasmic reticulum. This second route may supplement this pathway. All membrane-localized enzymes are coloured dark green in the image. First, dihydroxyacetone phosphate (or glycerone phosphate) from glycolysis is used by the cytosolic enzyme glycerol-3-phosphate dehydrogenase [NAD(+)] to synthesize sn-glycerol 3-phosphate. Second, the mitochondrial outer membrane enzyme glycerol-3-phosphate acyltransferase esterifies an acyl-group to the sn-1 position of sn-glycerol 3-phosphate to form 1-acyl-sn-glycerol 3-phosphate (lysophosphatidic acid or LPA). Third, the enzyme 1-acyl-sn-glycerol-3-phosphate acyltransferase converts LPA into phosphatidic acid (PA or 1,2-diacyl-sn-glycerol 3-phosphate) by esterifying an acyl-group to the sn-2 position of the glycerol backbone. PA is then transferred to the inner mitochondrial membrane to continue cardiolipin synthesis. Fourth, magnesium-dependent phosphatidate cytidylyltransferase catalyzes the conversion of PA into CDP-diacylglycerol. Fifth, CDP-diacylglycerol--glycerol-3-phosphate 3-phosphatidyltransferase synthesizes phosphatidylglycerophosphate (PGP). Sixth, phosphatidylglycerophosphatase and protein-tyrosine phosphatase dephosphorylates PGP to form phosphatidylglycerol (PG). Last, cardiolipin synthase catalyzes the synthesis of cardiolipin by transferring a phosphatidyl group from a second CDP-diacylglycerol to PG. It requires a divalent metal cation cofactor.

References:
PMID 15057822, PMID 22673903, PMID 15489334, PMID 15632090